Galactose metabolism in Thermosipho africanus (strain TCF52B)
Subsystem of Path2Models BMID000000140764, a genome-scale metabolic model of Thermosipho africanus (strain TCF52B). It holds 23 reactions and 19 genes.
The model assigns no subsystems; reactions are grouped by the KEGG pathway of their KEGG reaction, so a group may be only a fragment of its pathway. Arrows are two-way because the pipeline did not curate directions.

reaction | equation | compartment | EC | gene rule | PMID
MNXR14890_i: ATP:alpha-D-glucose 6-phosphotransferase | H(+) + alpha-D-glucose 6-phosphate(2-) + ADP <=> ATP + alpha-D-glucose | intracellular | 2.7.1.1, 2.7.1.2 | THA_1446 | -
MNXR35625_i: Lactose galactohydrolase | H2O + lactose <=> D-galactopyranose + alpha-D-glucose | intracellular | 3.2.1.108, 3.2.1.23 | THA_1578 | -
MNXR14892_i: alpha-D-Glucose 6-phosphate phosphohydrolase | H2O + alpha-D-glucose 6-phosphate(2-) <=> phosphate + alpha-D-glucose | intracellular | 3.1.3.9 | THA_1446 | -
MNXR35877_i: R03634 | raffinose + D-galactopyranose <=> stachyose + H2O | intracellular | 3.2.1.22 | THA_1053 or THA_1970 | -
MNXR59878_i: R05549 | melibiose + D-galactopyranose <=> manninotriose + H2O | intracellular | 3.2.1.22 | THA_1053 or THA_1970 | -
MNXR32322_i: Raffinose galactohydrolase | H2O + raffinose <=> sucrose + D-galactopyranose | intracellular | 3.2.1.22 | THA_1053 or THA_1970 | -
MNXR31560_i: Galactosylglycerol galactohydrolase | H2O + 3-beta-D-galactosyl-sn-glycerol <=> alditol + D-galactopyranose | intracellular | 3.2.1.22 | THA_1053 or THA_1970 | -
MNXR31168_i: Epimelibiose galactohydrolase | H2O + Epimelibiose <=> D-mannopyranose + D-galactopyranose | intracellular | 3.2.1.22 | THA_1053 or THA_1970 | -
MNXR55703_i: Melibiitol galactohydrolase | H2O + 1-O-β-D-glucopyranosyl-D-mannitol <=> D-glucitol + D-galactopyranose | intracellular | 3.2.1.22 | THA_1053 or THA_1970 | -
MNXR31508_i: 3-O-alpha-D-Galactosyl-1D-myo-inositol galactohydrolase | H2O + alpha-D-galactosyl-(1->3)-1D-myo-inositol <=> myo-inositol + D-galactopyranose | intracellular | 3.2.1.22 | THA_1053 or THA_1970 | -
MNXR32659_i: ATP:D-galactose 1-phosphotransferase | H(+) + alpha-D-galactose 1-phosphate(2-) + ADP <=> ATP + D-galactopyranose | intracellular | 2.7.1.6 | THA_1581 | -
MNXR59222_i: Galactan galactohydrolase | H2O + galactan <=> galactan + D-galactopyranose | intracellular | 3.2.1.23 | THA_1578 | -
MNXR31035_i: melibiose galactohydrolase | melibiose + H2O <=> D-glucopyranose + D-galactopyranose | intracellular | 3.2.1.20, 3.2.1.22 | THA_1053 or THA_1970 | -
MNXR55928_i: sucrose glucohydrolase | sucrose + H2O <=> beta-D-fructofuranose + D-glucopyranose | intracellular | 3.2.1.10, 3.2.1.20, 3.2.1.26, 3.2.1.48 | THA_1818 | -
MNXR4173_i: ATP:D-tagatose-6-phosphate 1-phosphotransferase | H(+) + D-tagatose 1,6-bisphosphate + ADP <=> ATP + D-tagatofuranose 6-phosphate(2-) | intracellular | 2.7.1.11, 2.7.1.144, 2.7.1.145, 2.7.1.56 | THA_129 or THA_1802 or THA_196 or THA_927 | -
MNXR59463_i: CTP:D-Tagatose 6-phosphate 1-phosphotransferase | 2 H(+) + D-tagatose 1,6-bisphosphate + CDP <=> CTP(3-) + D-tagatofuranose 6-phosphate(2-) | intracellular | 2.7.1.11 | THA_129 or THA_1802 or THA_196 or THA_927 | -
MNXR59464_i: UTP:D-Tagatose 6-phosphate 1-phosphotransferase | 2 H(+) + D-tagatose 1,6-bisphosphate + UDP <=> UTP (3-) + D-tagatofuranose 6-phosphate(2-) | intracellular | 2.7.1.11 | THA_129 or THA_1802 or THA_196 or THA_927 | -
MNXR59465_i: ITP:D-Tagatose 6-phosphate 1-phosphotransferase | 2 H(+) + D-tagatose 1,6-bisphosphate + IDP <=> ITP(3-) + D-tagatofuranose 6-phosphate(2-) | intracellular | 2.7.1.11 | THA_129 or THA_1802 or THA_196 or THA_927 | -
MNXR55540_i: UTP:alpha-D-galactose-1-phosphate uridylyltransferase | H(+) + diphosphate(3-) + UDP-alpha-D-galactose <=> H(+) + UTP (3-) + alpha-D-galactose 1-phosphate(2-) | intracellular | 2.7.7.10 | THA_1580 or THA_293 or MetaCyc_GJOH_299_MONOMER or MetaCyc_GJOH_1616_MONOMER | -
MNXR56013_i: UDP-glucose:alpha-D-galactose-1-phosphate uridylyltransferase | alpha-D-galactose 1-phosphate(2-) + UDP-D-glucose(2-) <=> alpha-D-glucose 1-phosphate(2-) + UDP-alpha-D-galactose | intracellular | 2.7.7.12 | THA_1580 or THA_293 or MetaCyc_GJOH_299_MONOMER or MetaCyc_GJOH_1616_MONOMER | -
MNXR34277_i: alpha-D-Glucose 1-phosphate 1,6-phosphomutase | alpha-D-glucose 6-phosphate(2-) <=> alpha-D-glucose 1-phosphate(2-) | intracellular | 5.4.2.10, 5.4.2.2, 5.4.2.5, 5.4.2.6, 5.4.2.8 | MetaCyc_GJOH_1058_MONOMER | -
MNXR55998_i: UDP-glucose 4-epimerase | UDP-D-glucose(2-) <=> UDP-alpha-D-galactose | intracellular | 5.1.3.2 | THA_390 or THA_716 or MetaCyc_GJOH_733_MONOMER | -
MNXR59797_i: N-acetyl-D-galactosamine 6-phosphate amidohydrolase | H2O + N-acetyl-D-galactosamine 6-phosphate <=> acetate + D-galactosamine 6-phosphate | intracellular | 3.5.1.25 | MetaCyc_GJOH_1095_MONOMER | -